v4.1.2 (Halion1/dFBA-Y.lipo): Meiosis - yeast
Organism: Yarrowia lipolytica
5 reactions and 4 genes.

1. adenylate cyclase (y000147), EC 4.6.1.1
   ATP => 3',5'-cyclic AMP + diphosphate  (cytoplasm)
   Genes: YALI0B18759g
   Note: Reaction included due to orthology with S. cerevisiae gene, added by getModelFromHomology

2. D-fructose transport (y001134)
   D-fructose [extracellular] + H+ [extracellular] => D-fructose [cytoplasm] + H+ [cytoplasm]
   Genes: YALI0F19184g
   Note: Reaction included due to orthology and bidirectional BLAST with S. cerevisiae gene, added by getModelFromHomology

3. D-galactose transport (y001135)
   D-galactose [extracellular] + H+ [extracellular] => D-galactose [cytoplasm] + H+ [cytoplasm]
   Genes: YALI0F19184g
   Note: Reaction included due to orthology and bidirectional BLAST with S. cerevisiae gene, added by getModelFromHomology

4. D-mannose transport (y001139)
   D-mannose [extracellular] + H+ [extracellular] => D-mannose [cytoplasm] + H+ [cytoplasm]
   Genes: YALI0F19184g
   Note: Reaction included due to orthology and bidirectional BLAST with S. cerevisiae gene, added by getModelFromHomology

5. glucose transport (y001166)
   D-glucose [extracellular] => D-glucose [cytoplasm]
   Genes: YALI0A14212g or YALI0B00396g or YALI0F19184g
   Evidence: PMID 10618490

Genes: YALI0B18759g, YALI0F19184g, YALI0A14212g, YALI0B00396g